Cofactor and Prosthetic Group Biosynthesis in an organism or community that the file does not name
Subsystem of NparisiiERTm1 (maureencarey/paradigm), a genome-scale metabolic model of an organism or community that the file does not name. It holds 34 reactions and 28 genes.
The model file names no subsystems; reactions are grouped by the subsystem or pathway that their identifiers have in BiGG, VMH, KEGG or MetaCyc, so a group may be only a fragment of its pathway.

1. Erythrose 4-phosphate dehydrogenase (E4PD), EC 1.2.1.72
   D-Erythrose 4-phosphate + H2O + NAD+ => 4-Phospho-D-erythronate + 2 H+ + NADH  (cytoplasm)
   Genes: NEPG_00563-t26_1-p1

2. Glutamyl-tRNA synthetase (GLUTRS), EC 6.1.1.24, 6.1.1.17
   ATP + L-Glutamate + TRNA (Glu) => AMP + L-Glutamyl-tRNA(Glu) + Diphosphate  (cytoplasm)
   Genes: NEPG_01072-t26_1-p1

3. Glutathione oxidoreductase (GTHOr), EC 1.8.1.7
   Oxidized glutathione + H+ + NADPH => 2 Reduced glutathione + NADP+  (cytoplasm)
   Genes: NEPG_02062-t26_1-p1 or NEPG_01241 or NEPG_02061

4. Formaldehyde glutathione ligase (spontaneous) (FALGTHLs), EC 4.4.1.22
   Formaldehyde + Reduced glutathione => Hydroxymethylglutathione  (cytoplasm)
   Genes: NEPG_01700

5. Molybdopterin synthase sulfurylase (MPTSS)
   ATP + H+ + MoaD Protein with carboxylate => MoaD Protein with bound AMP + Diphosphate  (cytoplasm)
   Genes: NEPG_00332-t26_1-p1

6. MoaD sulfuration (nadh, assumed) (MOADSUx)
   IscS with bound sulfur + MoaD Protein with bound AMP + NADH => AMP + IscS sulfur acceptor protein + MoaD Protein with thiocarboxylate + NAD+  (cytoplasm)
   Genes: NEPG_01984-t26_1-p1

7. ISC Cysteine desulfuration (ICYSDS)
   L-Cysteine + IscS sulfur acceptor protein => L-Alanine + IscS with bound sulfur  (cytoplasm)
   Genes: NEPG_01984-t26_1-p1

8. 8-amino-7-oxononanoate synthase (AOXSr2), EC 2.3.1.47
   L-Alanine + Pimeloyl-[acyl-carrier protein] => 8-Amino-7-oxononanoate + Acyl carrier protein + CO2  (cytoplasm)
   Genes: NEPG_00752-t26_1-p1

9. 8-amino-7-oxononanoate synthase (AOXSr), EC 2.3.1.47
   L-Alanine + H+ + Pimeloyl-CoA => 8-Amino-7-oxononanoate + CO2 + CoA  (cytoplasm)
   Genes: NEPG_00752-t26_1-p1 or NEPG_02125-t26_1-p1

10. Alanine transaminase (ALATA_L2)
   L-Alanine + Pyridoxal 5'-phosphate => Pyridoxamine 5'-phosphate + Pyruvate  (cytoplasm)
   Genes: NEPG_02070-t26_1-p1

11. ISC [2Fe-2S] Synthesis (I2FE2SS)
   FADH2 + 2 Fe2+ + 2 IscS with bound sulfur + IscU scaffold protein => FAD + 6 H+ + 2 IscS sulfur acceptor protein + IscU with bound [2Fe-2S] cluster  (cytoplasm)
   Genes: (NEPG_00413-t26_1-p1 and NEPG_01984-t26_1-p1) or NEPG_00413-t26_1-p1 or NEPG_01984-t26_1-p1

12. ISC [2Fe-2S] Synthesis II (I2FE2SS2)
   FADH2 + 2 Fe2+ + 2 IscS with bound sulfur + IscU with bound [2Fe-2S] cluster => FAD + 6 H+ + 2 IscS sulfur acceptor protein + IscU with two bound [2Fe-2S] clusters  (cytoplasm)
   Genes: (NEPG_00413-t26_1-p1 and NEPG_01984-t26_1-p1) or NEPG_00413-t26_1-p1 or NEPG_01984-t26_1-p1

13. ISC [4Fe-4S] Reduction (I4FE4SR)
   FADH2 + 2 H+ + IscU with two bound [2Fe-2S] clusters => FAD + IscU with bound [4Fe-4S] cluster  (cytoplasm)
   Genes: NEPG_00413-t26_1-p1

14. ISC [4Fe-4S] Transfer (I4FE4ST)
   4 H+ + IscU with bound [4Fe-4S] cluster => [4Fe-4S] iron-sulfur cluster + IscU scaffold protein  (cytoplasm)
   Genes: NEPG_00413-t26_1-p1

15. ISC [2Fe-2S] regeneration (I2FE2SR)
   [2Fe-1S] desulfurated iron-sulfur cluster + IscS with bound sulfur + IscU scaffold protein => 4 H+ + IscS sulfur acceptor protein + IscU with bound [2Fe-2S] cluster  (cytoplasm)
   Genes: (NEPG_00413-t26_1-p1 and NEPG_01984-t26_1-p1) or NEPG_00413-t26_1-p1 or NEPG_01984-t26_1-p1

16. ISC [2Fe-2S] Transfer (I2FE2ST)
   4 H+ + IscU with bound [2Fe-2S] cluster => [2Fe-2S] iron-sulfur cluster + IscU scaffold protein  (cytoplasm)
   Genes: NEPG_00413-t26_1-p1

17. Thiazole phosphate synthesis (THZPSN3)
   ATP + Dehydroglycine + 1-deoxy-D-xylulose 5-phosphate + H+ + IscS with bound sulfur + NADPH => 4-Methyl-5-(2-phosphoethyl)-thiazole + AMP + CO2 + 2 H2O + IscS sulfur acceptor protein + NADP+ + Diphosphate  (cytoplasm)
   Genes: NEPG_00332-t26_1-p1 or NEPG_01984-t26_1-p1

18. NAD kinase (NADK), EC 2.7.1.23
   ATP + NAD+ => ADP + H+ + NADP+  (cytoplasm)
   Genes: NEPG_02052-t26_1-p1

19. Pantothenate synthase (PANTS), EC 6.3.2.1
   Beta-Alanine + ATP + (R)-Pantoate => AMP + H+ + (R)-Pantothenate + Diphosphate  (cytoplasm)
   Genes: NEPG_02536-t26_1-p1

20. Thiazole phosphate synthesis (THZPSN)
   ATP + L-Cysteine + 1-deoxy-D-xylulose 5-phosphate + L-Tyrosine => 4-Hydroxy-benzyl alcohol + 4-Methyl-5-(2-phosphoethyl)-thiazole + L-Alanine + AMP + CO2 + H2O + H+ + Diphosphate  (cytoplasm)
   Genes: NEPG_00332-t26_1-p1 or NEPG_01984-t26_1-p1

21. Flavin reductase (FLVR), EC 1.5.1.30, 1.5.1.41
   H+ + NADPH + Riboflavin C17H20N4O6 => NADP+ + Reduced riboflavin  (cytoplasm)
   Genes: NEPG_01211-t26_1-p1

22. FMN reductase (FMNRx2), EC 1.5.1.38, 1.5.1.39, 1.5.1.-
   FMN + H+ + NADPH => Reduced FMN + NADP+  (cytoplasm)
   Genes: NEPG_01211-t26_1-p1

23. Undecaprenyl diphosphate synthase (UDCPDPS), EC 2.5.1.31
   Farnesyl diphosphate + 8 Isopentenyl diphosphate => 8 Diphosphate + Undecaprenyl diphosphate  (cytoplasm)
   Genes: NEPG_01475-t26_1-p1

24. D-alanine transaminase (ALATA_D2)
   D-Alanine + Pyridoxal 5'-phosphate => Pyridoxamine 5'-phosphate + Pyruvate  (cytoplasm)
   Genes: NEPG_02070-t26_1-p1

25. Dihydrofolate reductase (DHFR), EC 1.5.1.3
   7,8-Dihydrofolate + H+ + NADPH => NADP+ + 5,6,7,8-Tetrahydrofolate  (cytoplasm)
   Genes: NEPG_01689-t26_1-p1 or NEPG_02416-t26_1-p1

26. FAD reductase (FADRx2), EC 1.5.1.30, 1.5.1.45
   FAD + H+ + NADPH => FADH2 + NADP+  (cytoplasm)
   Genes: NEPG_01211-t26_1-p1

27. Gamma-glutamylcysteine synthetase (GLUCYS), EC 6.3.2.2
   ATP + L-Cysteine + L-Glutamate => ADP + Gamma-L-Glutamyl-L-cysteine + H+ + Phosphate  (cytoplasm)
   Genes: NEPG_02411-t26_1-p1

28. 2-Octaprenylphenol hydroxylase (OPHHX)
   2-Octaprenylphenol + 0.5 O2 => 2-Octaprenyl-6-hydroxyphenol  (cytoplasm)
   Genes: NEPG_02146-t26_1-p1

29. Dihydroneopterin triphosphate pyrophosphatase (DNTPPA), EC 3.6.1.67
   2-Amino-4-hydroxy-6-(erythro-1,2,3-trihydroxypropyl)dihydropteridine triphosphate + H2O => Dihydroneopterin monophosphate + H+ + Diphosphate  (cytoplasm)
   Genes: NEPG_02177-t26_1-p1

30. Dihydroneopterin monophosphate dephosphorylase (DNMPPA), EC 3.6.1.-
   Dihydroneopterin monophosphate + H2O => Dihydroneopterin + Phosphate  (cytoplasm)
   Genes: NEPG_02177-t26_1-p1

31. O-succinylbenzoate-CoA ligase (SUCBZL), EC 6.2.1.26
   ATP + CoA + O-Succinylbenzoate => AMP + Diphosphate + O-Succinylbenzoyl-CoA  (cytoplasm)
   Genes: NEPG_02049-t26_1-p1

32. Thiamin pyrophosphatase (TDP), EC 3.6.1.-, 3.6.1.15
   H2O + Thiamine diphosphate => H+ + Phosphate + Thiamin monophosphate  (cytoplasm)
   Genes: NEPG_00565 or NEPG_01387 or NEPG_01960 or NEPG_01992

33. Dephospho-CoA kinase (DPCOAK), EC 2.7.1.24
   ATP + Dephospho-CoA => ADP + CoA + H+  (cytoplasm)
   Genes: NEPG_00927

34. Biotin sulfoxide reductase (BSORy), EC 1.-.-.-
   D-biotin d-sulfoxide + H+ + NADPH => Biotin + H2O + NADP+  (cytoplasm)
   Genes: NEPG_01180

Genes: NEPG_00563-t26_1-p1, NEPG_01072-t26_1-p1, NEPG_02062-t26_1-p1, NEPG_01241, NEPG_02061, NEPG_00413-t26_1-p1, NEPG_01984-t26_1-p1, NEPG_00332-t26_1-p1, NEPG_02052-t26_1-p1, NEPG_02536-t26_1-p1, NEPG_00752-t26_1-p1, NEPG_02177-t26_1-p1, NEPG_01211-t26_1-p1, NEPG_01475-t26_1-p1, NEPG_02125-t26_1-p1, NEPG_02070-t26_1-p1, NEPG_01689-t26_1-p1, NEPG_02416-t26_1-p1, NEPG_02411-t26_1-p1, NEPG_02146-t26_1-p1, NEPG_02049-t26_1-p1, NEPG_00565, NEPG_01387, NEPG_01960, NEPG_01992, NEPG_00927, NEPG_01180, NEPG_01700